One subsystem of AGORA2 Escherichia coli KTE21, a genome-scale metabolic model of Escherichia coli KTE21, version 2.01: 18 reactions and 8 genes.

1. Hydrolysis of L-alanyl-L-aspartate, EC 3.4.11.23
   L-alanyl-L-aspartate + Water <=> L-alanine + L-aspartate  (cytosol)
   Genes: WE9_RS24190 or WE9_RS06810 or WE9_RS19395 or WE9_RS04405 or WE9_RS10345 or WE9_RS05135 or WE9_RS18655 or (WE9_RS25350 or WE9_RS05135)
   MetaNetX MNXR63966

2. Hydrolysis of L-alanyl-L-glutamine, EC 3.4.11.23
   L-alanyl-L-glutamine + Water <=> L-alanine + L-glutamine  (cytosol)
   Genes: WE9_RS24190 or WE9_RS06810 or WE9_RS19395 or WE9_RS04405 or WE9_RS10345 or WE9_RS05135 or WE9_RS18655 or (WE9_RS05135 or WE9_RS25350)
   MetaNetX MNXR63967

3. Hydrolysis of L-alanyl-L-glutamate, EC 3.4.11.23
   L-alanyl-L-glutamate + Water <=> L-alanine + L-glutamate  (cytosol)
   Genes: WE9_RS24190 or WE9_RS06810 or WE9_RS19395 or WE9_RS04405 or WE9_RS10345 or WE9_RS05135 or WE9_RS18655 or (WE9_RS05135 or WE9_RS25350)
   MetaNetX MNXR46338

4. Hydrolysis of L-alanylglycine, EC 3.4.11.23
   L-alanylglycine + Water <=> L-alanine + Glycine  (cytosol)
   Genes: WE9_RS24190 or WE9_RS06810 or WE9_RS19395 or WE9_RS04405 or WE9_RS10345 or WE9_RS05135 or WE9_RS18655 or (WE9_RS05135 or WE9_RS25350)
   MetaNetX MNXR63968

5. Hydrolysis of L-alanyl-L-histidine, EC 3.4.11.23
   L-alanyl-L-histidine + Water <=> L-alanine + L-histidine  (cytosol)
   Genes: WE9_RS24190 or WE9_RS06810 or WE9_RS19395 or WE9_RS04405 or WE9_RS10345 or WE9_RS05135 or WE9_RS18655 or (WE9_RS05135 or WE9_RS25350)
   MetaNetX MNXR63969

6. Hydrolysis of L-alanyl-L-leucine, EC 3.4.11.23
   L-alanyl-L-leucine + Water <=> L-alanine + L-leucine  (cytosol)
   Genes: WE9_RS24190 or WE9_RS06810 or WE9_RS19395 or WE9_RS04405 or WE9_RS10345 or WE9_RS05135 or WE9_RS18655 or (WE9_RS05135 or WE9_RS25350)
   MetaNetX MNXR14387

7. Hydrolysis of L-alanyl-L-threonine, EC 3.4.11.23
   L-alanyl-L-threonine + Water <=> L-alanine + L-threonine  (cytosol)
   Genes: WE9_RS24190 or WE9_RS06810 or WE9_RS19395 or WE9_RS04405 or WE9_RS10345 or WE9_RS05135 or WE9_RS18655 or (WE9_RS05135 or WE9_RS25350)
   MetaNetX MNXR80879

8. Hydrolysis of L-methionyl-L-alanine, EC 3.4.11.23
   Water + L-methionyl-L-alanine <=> L-alanine + L-methionine  (cytosol)
   Genes: WE9_RS24190 or WE9_RS06810 or WE9_RS19395 or WE9_RS04405 or WE9_RS10345 or WE9_RS05135 or WE9_RS18655 or (WE9_RS05135 or WE9_RS25350)
   MetaNetX MNXR80876

9. Hydrolysis of Glycyl-L-methionine, EC 3.4.11.23
   Glycyl-L-methionine + Water <=> Glycine + L-methionine  (cytosol)
   Genes: WE9_RS24190 or WE9_RS06810 or WE9_RS19395 or WE9_RS04405 or WE9_RS10345 or WE9_RS05135 or WE9_RS18655 or (WE9_RS25350 or WE9_RS05135)
   MetaNetX MNXR63965

10. Hydrolysis of Glycyl-L-asparagine, EC 3.4.11.23
   Glycyl-L-asparagine + Water <=> L-asparagine + Glycine  (cytosol)
   Genes: WE9_RS24190 or WE9_RS06810 or WE9_RS19395 or WE9_RS04405 or WE9_RS10345 or WE9_RS05135 or WE9_RS18655 or (WE9_RS25350 or WE9_RS05135)
   MetaNetX MNXR63971

11. Hydrolysis of Glycyl-L-aspartate, EC 3.4.11.23
   Glycyl-L-aspartate + Water <=> L-aspartate + Glycine  (cytosol)
   Genes: WE9_RS24190 or WE9_RS06810 or WE9_RS19395 or WE9_RS04405 or WE9_RS10345 or WE9_RS05135 or WE9_RS18655 or (WE9_RS25350 or WE9_RS05135)
   MetaNetX MNXR63975

12. Hydrolysis of Glycyl-L-glutamine, EC 3.4.11.23
   Glycyl-L-glutamine + Water <=> L-glutamine + Glycine  (cytosol)
   Genes: WE9_RS24190 or WE9_RS06810 or WE9_RS19395 or WE9_RS04405 or WE9_RS10345 or WE9_RS05135 or WE9_RS18655 or (WE9_RS25350 or WE9_RS05135)
   MetaNetX MNXR63972

13. Hydrolysis of Glycyl-L-glutamate, EC 3.4.11.23
   Glycyl-L-glutamate + Water <=> L-glutamate + Glycine  (cytosol)
   Genes: WE9_RS24190 or WE9_RS06810 or WE9_RS19395 or WE9_RS04405 or WE9_RS10345 or WE9_RS05135 or WE9_RS18655 or (WE9_RS05135 or WE9_RS25350)
   MetaNetX MNXR63973

14. Hydrolysis of Glycylleucine, EC 3.4.11.2
   Glycylleucine + Water <=> Glycine + L-leucine  (cytosol)
   Genes: WE9_RS24190 or WE9_RS06810 or WE9_RS19395 or WE9_RS04405 or WE9_RS10345 or WE9_RS05135 or WE9_RS18655 or (WE9_RS05135 or WE9_RS25350)
   MetaNetX MNXR100349

15. Hydrolysis of Glycylphenylalanine, EC 3.4.11.2
   Glycylphenylalanine + Water <=> Glycine + L-phenylalanine  (cytosol)
   Genes: WE9_RS24190 or WE9_RS06810 or WE9_RS19395 or WE9_RS04405 or WE9_RS10345 or WE9_RS05135 or WE9_RS18655 or (WE9_RS25350 or WE9_RS05135)
   MetaNetX MNXR100357

16. Hydrolysis of Prolylglycine, EC 3.4.13.18
   Glycylproline + Water <=> Glycine + L-proline  (cytosol)
   Genes: WE9_RS24190 or WE9_RS06810 or WE9_RS19395 or WE9_RS04405 or WE9_RS10345 or WE9_RS05135 or WE9_RS18655 or (WE9_RS25350 or WE9_RS05135)
   MetaNetX MNXR100360

17. Hydrolysis of Glycyl-L-tyrosine, EC 3.4.11.23
   Glycyl-L-tyrosine + Water <=> Glycine + L-tyrosine  (cytosol)
   Genes: WE9_RS24190 or WE9_RS06810 or WE9_RS19395 or WE9_RS04405 or WE9_RS10345 or WE9_RS05135 or WE9_RS18655 or (WE9_RS05135 or WE9_RS25350)
   MetaNetX MNXR29607

18. Gly-Cys aminopeptidase
   Gly-Cys + Water => L-cysteine + Glycine  (cytosol)
   Genes: WE9_RS24190 or WE9_RS06810 or WE9_RS19395 or WE9_RS04405 or WE9_RS10345 or WE9_RS05135 or WE9_RS18655 or (WE9_RS05135 or WE9_RS25350)
   MetaNetX MNXR29604

Genes: WE9_RS24190, WE9_RS06810, WE9_RS19395, WE9_RS04405, WE9_RS10345, WE9_RS05135, WE9_RS18655, WE9_RS25350

Subsystem: Peptide metabolism